Pathway: Ribosome biogenesis in eukaryotes - Haemophilus influenzae F3031 (nontypeable)
KEGG pathway hif03008
Organism: Haemophilus influenzae F3031 (nontypeable) (Prokaryotes > Bacteria > other Gammaproteobacteria > Haemophilus)
Genes are placed on KEGG's reference pathway by orthology. The organism may not use every step.
Class: Genetic Information Processing > Translation

Genes
HIBPF_00140: Ribonuclease III [K03685; EC 3.1.26.3]
HIBPF_04710: oligoribonuclease [K13288; EC 3.1.-.-]
